Path2Models BMID000000141216: Inositol phosphate metabolism
Organism: Sulfurimonas denitrificans (strain ATCC 33889 / DSM 1251)
1 reaction and 2 genes.
The model assigns no subsystems; reactions are grouped by the KEGG pathway of their KEGG reaction, so a group may be only a fragment of its pathway. Arrows are two-way because the pipeline did not curate directions.

1. D-glyceraldehyde-3-phosphate aldose-ketose-isomerase (MNXR5115_i), EC 5.3.1.1
   glycerone phosphate <-> D-glyceraldehyde 3-phosphate  (intracellular)
   Genes: Suden_1752 or MetaCyc_GH9P_1807_MONOMER